Pathway: Ether lipid metabolism - Variovorax sp. YR566
KEGG pathway vay00565
Organism: Variovorax sp. YR566 (Prokaryotes > Bacteria > Betaproteobacteria > Variovorax)
The steps and any description are KEGG's general ones. This genome's genes are matched to them by orthology.
Only part of this genome's gene assignments is listed here.
Class: Metabolism > Lipid metabolism

Reactions
* O-1-Alk-1-enyl-2-acyl-sn-glycero-3-phosphoethanolamine => 1-Alkenyl-2-acylglycerol. O-1-Alk-1-enyl-2-acyl-sn-glycero-3-phosphoethanolamine + H2O <=> 1-Alkenyl-2-acylglycerol + Ethanolamine phosphate (R07381, EC 3.1.4.3). Catalysed by phospholipase C: ACTG4X_21260.
